Transport [c, mm] in Saccharomyces cerevisiae S288C
Subsystem of Model Exported from COBRA Toolbox (hongzhonglu/yeast_GEM_multi_omics_analysis), a genome-scale metabolic model of Saccharomyces cerevisiae S288C. It holds 14 reactions.

reaction | equation | compartment | EC | gene rule | PMID
r_3668: H2O transport, cytoplasm-mitochondrial membrane | H2O (s_0803) ⇌ H2O (s_3226) | cytoplasm | - | - | -
r_3669: carbon dioxide transport, cytoplasm-mitochondrial membrane | carbon dioxide (s_0456) ⇌ carbon dioxide (s_3129) | cytoplasm | - | - | -
r_3670: palmitoleoyl-CoA transport, cytoplasm-mitochondrial membrane | palmitoleoyl-CoA(4-) (s_2877) ⇌ palmitoleoyl-CoA(4-) (s_3320) | cytoplasm | - | - | -
r_3671: oleoyl-CoA transport, cytoplasm-mitochondrial membrane | oleoyl-CoA (s_1262) ⇌ oleoyl-CoA (s_3322) | cytoplasm | - | - | -
r_3672: diglyceride (1-16:0, 2-16:1) transport, mitochondrial membrane-cytoplasm | diglyceride (1-16:0, 2-16:1) (s_3521) ⇌ diglyceride (1-16:0, 2-16:1) (s_3497) | cytoplasm | - | - | -
r_3673: diglyceride (1-16:1, 2-16:1) transport, mitochondrial membrane-cytoplasm | diglyceride (1-16:1, 2-16:1) (s_3522) ⇌ diglyceride (1-16:1, 2-16:1) (s_3500) | cytoplasm | - | - | -
r_3674: diglyceride (1-18:0, 2-16:1) transport, mitochondrial membrane-cytoplasm | diglyceride (1-18:0, 2-16:1) (s_3523) ⇌ diglyceride (1-18:0, 2-16:1) (s_3502) | cytoplasm | - | - | -
r_3675: diglyceride (1-18:1, 2-16:1) transport, mitochondrial membrane-cytoplasm | diglyceride (1-18:1, 2-16:1) (s_3524) ⇌ diglyceride (1-18:1, 2-16:1) (s_3504) | cytoplasm | - | - | -
r_3676: diglyceride (1-16:0, 2-18:1) transport, mitochondrial membrane-cytoplasm | diglyceride (1-16:0, 2-18:1) (s_3525) ⇌ diglyceride (1-16:0, 2-18:1) (s_3506) | cytoplasm | - | - | -
r_3677: diglyceride (1-16:1, 2-18:1) transport, mitochondrial membrane-cytoplasm | diglyceride (1-16:1, 2-18:1) (s_3526) ⇌ diglyceride (1-16:1, 2-18:1) (s_3508) | cytoplasm | - | - | -
r_3678: palmitate transport, mitochondrial membrane-cytoplasm | palmitate (s_3271) ⇌ palmitate (s_1286) | cytoplasm | - | - | -
r_3679: stearate transport, mitochondrial membrane-cytoplasm | stearate (s_3277) ⇌ stearate (s_1449) | cytoplasm | - | - | -
r_4060: phosphatidylglycerol transport | phosphatidylglycerol backbone (s_3736) → phosphatidylglycerol backbone (s_3737) | cytoplasm | - | - | -
r_4061: cardiolipin transport | cardiolipin backbone (s_3738) → cardiolipin backbone (s_3739) | cytoplasm | - | - | -